A KEGG organism pathway
Organism: Biomaibacter acetigenes (Prokaryotes > Bacteria > Clostridia > Biomaibacter)
Projected from a reference pathway through KEGG orthologs, so not all of it need apply to this organism.
Only part of this genome's gene assignments is listed here. (part 2 of 2)

## Further reactions
  L-Ornithine <=> D-Ornithine (R00672, EC 5.1.1.12). Catalysed by ornithine racemase: D2962_10885.
  L-Arogenate <=> L-Phenylalanine. L-Arogenate <=> L-Phenylalanine + H2O + CO2 (R00691, EC 4.2.1.51). Catalysed by prephenate dehydratase: pheA.
  trans,trans-Farnesyl diphosphate <=> all-trans-Heptaprenyl diphosphate. trans,trans-Farnesyl diphosphate + 4 Isopentenyl diphosphate <=> all-trans-Heptaprenyl diphosphate + 4 Diphosphate (R09247, EC 2.5.1.30). Catalysed by heptaprenyl diphosphate synthase component 2: D2962_11240, D2962_16780.
  Acyl-carrier protein + Malonyl-CoA <=> Malonyl-[acyl-carrier protein]. Malonyl-CoA + Acyl-carrier protein <=> CoA + Malonyl-[acyl-carrier protein] (R01626, EC 2.3.1.39). Catalysed by [acyl-carrier-protein] S-malonyltransferase: fabD (D2962_07145).
  Propanoyl-CoA + Acetyl-CoA <=> 2-Methylacetoacetyl-CoA. Propanoyl-CoA + Acetyl-CoA <=> CoA + 2-Methylacetoacetyl-CoA (R00927, EC 2.3.1.16). Catalysed by acetyl-CoA acyltransferase: D2962_01140.
  Malonyl-CoA <=> Dodecanoyl-[acyl-carrier protein]. Malonyl-CoA + Acetyl-CoA <=> Dodecanoyl-[acyl-carrier protein] (R11671). Catalysed by 3-oxoacyl-[acyl-carrier protein] reductase: D2962_05105, fabG (D2962_07150), D2962_11805; [acyl-carrier-protein] S-malonyltransferase: fabD.
  L-Aspartate <=> Oxaloacetate. L-Aspartate + 2-Oxoglutarate <=> Oxaloacetate + L-Glutamate (R00355, EC 2.6.1.1). Catalysed by aspartate aminotransferase: D2962_07980.
  Oxaloacetate <=> Phosphoenolpyruvate. ATP + Oxaloacetate <=> ADP + Phosphoenolpyruvate + CO2 (R00341, EC 4.1.1.49). Catalysed by phosphoenolpyruvate carboxykinase (ATP): pckA (D2962_00900).
  Phosphoenolpyruvate + Glycerone <=> Pyruvate + Glycerone phosphate (R01012, EC 2.7.1.121). Catalysed by phosphoenolpyruvate---glycerone phosphotransferase subunit DhaK: dhaK (D2962_14770).
  2,3-Bis-(O-geranylgeranyl)-sn-glycerol 1-phosphate <=> 2,3-Bis-(O-phytanyl)-sn-glycerol 1-phosphate. 2,3-Bis-(O-phytanyl)-sn-glycerol 1-phosphate + 8 NAD+ <=> 2,3-Bis-(O-geranylgeranyl)-sn-glycerol 1-phosphate + 8 NADH + 8 H+ (R10325, EC 1.3.1.101). Catalysed by digeranylgeranylglycerophospholipid reductase: D2962_14315.
  2,3-Bis-(O-geranylgeranyl)-sn-glycerol 1-phosphate <=> 2,3-Bis-(O-phytanyl)-sn-glycerol 1-phosphate. 2,3-Bis-(O-phytanyl)-sn-glycerol 1-phosphate + 8 NADP+ <=> 2,3-Bis-(O-geranylgeranyl)-sn-glycerol 1-phosphate + 8 NADPH + 8 H+ (R10326, EC 1.3.1.101). Catalysed by digeranylgeranylglycerophospholipid reductase: D2962_14315.
  2,3-Bis-(O-geranylgeranyl)-sn-glycerol 1-phosphate <=> 2,3-Bis-(O-phytanyl)-sn-glycerol 1-phosphate. 2,3-Bis-(O-phytanyl)-sn-glycerol 1-phosphate + Acceptor <=> 2,3-Bis-(O-geranylgeranyl)-sn-glycerol 1-phosphate + Reduced acceptor (R10331, EC 1.3.7.11). Catalysed by digeranylgeranylglycerophospholipid reductase: D2962_14315.
  Pyruvate <=> Acetyl-CoA. Pyruvate + CoA + NAD+ <=> Acetyl-CoA + CO2 + NADH + H+ (R00209, EC 1.2.1.104). Catalysed by dihydrolipoyl dehydrogenase: lpdA; pyruvate dehydrogenase E2 component (dihydrolipoyllysine-residue acetyltransferase): D2962_09855.
  Pyruvate <=> Acetyl-CoA. 2 Reduced ferredoxin + Acetyl-CoA + CO2 + 2 H+ <=> 2 Oxidized ferredoxin + Pyruvate + CoA (R01196, EC 1.2.7.1, 1.2.7.11). Catalysed by pyruvate ferredoxin oxidoreductase alpha subunit: porA (D2962_16265); pyruvate ferredoxin oxidoreductase beta subunit: D2962_16260; pyruvate ferredoxin oxidoreductase delta subunit: D2962_16270; pyruvate ferredoxin oxidoreductase gamma subunit: D2962_16275; 2-oxoglutarate/2-oxoacid ferredoxin oxidoreductase subunit alpha: vorB (D2962_05340), D2962_07820, D2962_08030; 2-oxoglutarate/2-oxoacid ferredoxin oxidoreductase subunit beta: D2962_05345, D2962_07825, D2962_08025; pyruvate-ferredoxin/flavodoxin oxidoreductase: nifJ (D2962_12855).
  4-Coumarate <=> 4-Hydroxystyrene. 4-Coumarate <=> 4-Hydroxystyrene + CO2 (R02952, EC 4.1.1.102). Catalysed by flavin prenyltransferase: D2962_12545.
  L-Tyrosine <=> 3-(4-Hydroxyphenyl)pyruvate. L-Tyrosine + 2-Oxoglutarate <=> 3-(4-Hydroxyphenyl)pyruvate + L-Glutamate (R00734, EC 2.6.1.1, 2.6.1.9). Catalysed by aspartate aminotransferase: D2962_07980; histidinol-phosphate aminotransferase: hisC.
  Dimethylallyl diphosphate <=> tRNA containing 6-isopentenyladenosine. Dimethylallyl diphosphate + tRNA adenine <=> Diphosphate + tRNA containing 6-isopentenyladenosine (R01122, EC 2.5.1.75). Catalysed by tRNA dimethylallyltransferase: miaA (D2962_07920).
  L-Valine <=> 3-Methyl-2-oxobutanoic acid. L-Valine + H2O + NAD+ <=> 3-Methyl-2-oxobutanoic acid + Ammonia + NADH + H+ (R01434, EC 1.4.1.9). Catalysed by leucine dehydrogenase: D2962_05325, D2962_12775.
  L-Isoleucine <=> (S)-3-Methyl-2-oxopentanoic acid. L-Isoleucine + NAD+ + H2O <=> (S)-3-Methyl-2-oxopentanoic acid + Ammonia + NADH + H+ (R02196, EC 1.4.1.9). Catalysed by leucine dehydrogenase: D2962_05325, D2962_12775.
  2-Oxoglutarate <=> Succinyl-CoA. 2 Reduced ferredoxin + Succinyl-CoA + CO2 + 2 H+ <=> 2 Oxidized ferredoxin + 2-Oxoglutarate + CoA (R01197, EC 1.2.7.11, 1.2.7.3). Catalysed by 2-oxoglutarate/2-oxoacid ferredoxin oxidoreductase subunit alpha: vorB, D2962_07820, D2962_08030; 2-oxoglutarate/2-oxoacid ferredoxin oxidoreductase subunit beta: D2962_05345, D2962_07825, D2962_08025; 2-oxoglutarate ferredoxin oxidoreductase subunit delta: D2962_05335, D2962_07815, D2962_08035; 2-oxoglutarate ferredoxin oxidoreductase subunit gamma: D2962_05350, D2962_07830, D2962_08020.
  2-Oxoglutarate <=> Succinyl-CoA. 2-Oxoglutarate + CoA + NAD+ <=> Succinyl-CoA + CO2 + NADH + H+ (R08549, EC 1.2.1.105). Catalysed by dihydrolipoyl dehydrogenase: lpdA.
  L-Glutamate <=> 2-Oxoglutarate. 2 L-Glutamate + NADP+ <=> L-Glutamine + 2-Oxoglutarate + NADPH + H+ (R00114, EC 1.4.1.13). Catalysed by glutamate synthase (NADPH) small chain: gltA (D2962_14390).
  L-Glutamate <=> L-Glutamyl 5-phosphate. ATP + L-Glutamate <=> ADP + L-Glutamyl 5-phosphate (R00239, EC 2.7.2.11). Catalysed by glutamate 5-kinase: proB (D2962_05300).
  L-Glutamate <=> N-Acetyl-L-glutamate. Acetyl-CoA + L-Glutamate <=> CoA + N-Acetyl-L-glutamate (R00259, EC 2.3.1.1). Catalysed by amino-acid N-acetyltransferase: D2962_08495.
  Uroporphyrinogen I <=> Coproporphyrinogen I. Uroporphyrinogen I <=> Coproporphyrinogen I + 4 CO2 (R04972, EC 4.1.1.37). Catalysed by uroporphyrinogen decarboxylase: D2962_10715.
  Protoporphyrin <=> Magnesium protoporphyrin. ATP + Protoporphyrin + Magnesium cation + H2O <=> ADP + Orthophosphate + Magnesium protoporphyrin + 2 H+ (R03877, EC 6.6.1.1). Catalysed by magnesium chelatase subunit I: D2962_09105.
  3-Phospho-D-glycerate <=> 3-Phospho-D-glyceroyl phosphate. ATP + 3-Phospho-D-glycerate <=> ADP + 3-Phospho-D-glyceroyl phosphate (R01512, EC 2.7.2.3). Catalysed by phosphoglycerate kinase: D2962_12115.
  3-Phospho-D-glycerate <=> 3-Phosphonooxypyruvate. 3-Phospho-D-glycerate + NAD+ <=> 3-Phosphonooxypyruvate + NADH + H+ (R01513, EC 1.1.1.95). Catalysed by D-3-phosphoglycerate dehydrogenase / 2-oxoglutarate reductase: D2962_08995, D2962_11935.
  L-Serine <=> Pyruvate. L-Serine <=> Pyruvate + Ammonia (R00220, EC 4.3.1.17, 4.3.1.19). Catalysed by L-serine dehydratase: sdaAB (D2962_04865), sdaAA (D2962_04870); threonine dehydratase: D2962_00100, D2962_00870.
  L-Serine <=> O-Phospho-L-serine. O-Phospho-L-serine + H2O <=> L-Serine + Orthophosphate (R00582, EC 3.1.3.3). Catalysed by phosphoserine phosphatase: cobC (D2962_09930).
  L-Cystathionine <=> L-Cysteine. L-Cystathionine + H2O <=> L-Cysteine + Ammonia + 2-Oxobutanoate (R01001, EC 4.4.1.1). Catalysed by cystathionine gamma-lyase / homocysteine desulfhydrase: D2962_10705.
  L-Homocysteine <=> L-Methionine. 5-Methyltetrahydrofolate + L-Homocysteine <=> Tetrahydrofolate + L-Methionine (R00946, EC 2.1.1.13). Catalysed by 5-methyltetrahydrofolate--homocysteine methyltransferase: D2962_14500.
  2-(2'-Methylthio)ethylmalic acid <=> 3-(2'-Methylthio)ethylmalic acid (R08620, EC 4.2.1.170). Catalysed by 3-isopropylmalate/(R)-2-methylmalate dehydratase large subunit: D2962_02800, leuC.
  2-Oxo-5-methylthiopentanoic acid <=> Homomethionine. 2-Oxo-5-methylthiopentanoic acid + L-Amino acid <=> Homomethionine + 2-Oxo acid (R08622, EC 2.6.1.-). Catalysed by branched-chain amino acid aminotransferase: ilvE.
  D-Glycerate <=> 2-Phospho-D-glycerate. D-Glycerate + ATP <=> 2-Phospho-D-glycerate + ADP (R08572, EC 2.7.1.165). Catalysed by glycerate 2-kinase: D2962_11200.
  2-Phospho-D-glycerate <=> Phosphoenolpyruvate. 2-Phospho-D-glycerate <=> Phosphoenolpyruvate + H2O (R00658, EC 4.2.1.11). Catalysed by enolase 1/2/3: D2962_12100.
  Ammonia <=> Carbamoyl phosphate. ATP + Ammonia + HCO3- <=> ADP + Carbamoyl phosphate + H2O (R00150, EC 2.7.2.2). Catalysed by carbamate kinase: arcC (D2962_05775), arcC (D2962_15445).
  Ammonia <=> L-Glutamine. L-Glutamine + H2O <=> L-Glutamate + Ammonia (R00256, EC 3.5.1.2, 6.3.5.5). Catalysed by carbamoyl-phosphate synthase large subunit: D2962_16570; carbamoyl-phosphate synthase small subunit: D2962_12490, D2962_16575; phosphoribosylformylglycinamidine synthase subunit PurQ / glutaminase: purQ (D2962_11025).
  L-Proline <=> (S)-1-Pyrroline-5-carboxylate. L-Proline + NAD+ <=> (S)-1-Pyrroline-5-carboxylate + NADH + H+ (R01248, EC 1.5.1.2). Catalysed by pyrroline-5-carboxylate reductase: proC (D2962_00295).
  L-Proline <=> (S)-1-Pyrroline-5-carboxylate. L-Proline + NADP+ <=> (S)-1-Pyrroline-5-carboxylate + NADPH + H+ (R01251, EC 1.5.1.2). Catalysed by pyrroline-5-carboxylate reductase: proC.
  ATP + Glycerol <=> ADP + sn-Glycerol 3-phosphate (R00847, EC 2.7.1.30). Catalysed by glycerol kinase: glpK (D2962_14800).
  Links Glycerol and Glycerone. Glycerol + NAD+ <=> Glycerone + NADH + H+ (R01034, EC 1.1.1.6). Catalysed by glycerol dehydrogenase: D2962_01020.
  Phosphatidate <=> 1-Acyl-sn-glycerol 3-phosphate. Phosphatidate + CoA <=> 1-Acyl-sn-glycerol 3-phosphate + Acyl-CoA (R02241, EC 2.3.1.51). Catalysed by 1-acyl-sn-glycerol-3-phosphate acyltransferase: D2962_00760, D2962_08455.
  1,2-Diacyl-sn-glycerol <=> Phosphatidate. ATP + 1,2-Diacyl-sn-glycerol <=> ADP + Phosphatidate (R02240, EC 2.7.1.107). Catalysed by diacylglycerol kinase (ATP): D2962_06370.
  ADP <=> ATP. ATP + NDP <=> ADP + Nucleoside triphosphate (R00331, EC 2.7.4.6). Catalysed by nucleoside-diphosphate kinase: D2962_11535.
  L-Ornithine <=> L-Glutamate 5-semialdehyde. L-Ornithine + 2-Oxoglutarate <=> L-Glutamate 5-semialdehyde + L-Glutamate (R00667, EC 2.6.1.13). Catalysed by ornithine--oxo-acid transaminase: D2962_10275.
  L-Glutamate 5-semialdehyde <=> L-Glutamyl 5-phosphate. L-Glutamate 5-semialdehyde + Orthophosphate + NADP+ <=> L-Glutamyl 5-phosphate + NADPH + H+ (R03313, EC 1.2.1.41). Catalysed by glutamate-5-semialdehyde dehydrogenase: D2962_05305.
  S-Adenosylmethioninamine + Putrescine <=> Spermidine. S-Adenosylmethioninamine + Putrescine <=> 5'-Methylthioadenosine + Spermidine (R01920, EC 2.5.1.16). Catalysed by spermidine synthase: D2962_08490.
  sn-Glycerol 3-phosphate <=> Glycerone phosphate. sn-Glycerol 3-phosphate + NAD+ <=> Glycerone phosphate + NADH + H+ (R00842, EC 1.1.1.94). Catalysed by glycerol-3-phosphate dehydrogenase (NAD(P)+): D2962_05115, D2962_06875.
  sn-Glycerol 3-phosphate <=> Glycerone phosphate. sn-Glycerol 3-phosphate + NADP+ <=> Glycerone phosphate + NADPH + H+ (R00844, EC 1.1.1.94). Catalysed by glycerol-3-phosphate dehydrogenase (NAD(P)+): D2962_05115, D2962_06875.
  sn-Glycerol 3-phosphate <=> Glycerone phosphate. sn-Glycerol 3-phosphate + FAD <=> Glycerone phosphate + FADH2 (R00848, EC 1.1.5.3). Catalysed by glycerol-3-phosphate dehydrogenase: D2962_14795.
  sn-Glycerol 3-phosphate <=> 1-Acyl-sn-glycerol 3-phosphate. Acyl phosphate + sn-Glycerol 3-phosphate <=> 1-Acyl-sn-glycerol 3-phosphate + Orthophosphate (R12241, EC 2.3.1.275). Catalysed by acyl phosphate:glycerol-3-phosphate acyltransferase: plsY (D2962_06870), plsY (D2962_14820).
  D-Ribulose 5-phosphate <=> D-Xylulose 5-phosphate (R01529, EC 5.1.3.1). Catalysed by ribulose-phosphate 3-epimerase: D2962_07035.
  D-Fructose 6-phosphate <=> D-Fructose 1,6-bisphosphate. ATP + D-Fructose 6-phosphate <=> ADP + D-Fructose 1,6-bisphosphate (R00756, EC 2.7.1.11). Catalysed by 6-phosphofructokinase 1: pfkA (D2962_05680); ATP-dependent phosphofructokinase / diphosphate-dependent phosphofructokinase: D2962_03905, D2962_16740.
  D-Fructose 1,6-bisphosphate <=> Glycerone phosphate + D-Glyceraldehyde 3-phosphate (R01068, EC 4.1.2.13). Catalysed by fructose 1,6-bisphosphate aldolase/phosphatase: D2962_13700; fructose-bisphosphate aldolase, class II: fba (D2962_11980).
  D-Glyceraldehyde 3-phosphate <=> Glycerone phosphate (R01015, EC 5.3.1.1). Catalysed by triosephosphate isomerase (TIM): D2962_12110.
  D-Glyceraldehyde 3-phosphate <=> 3-Phospho-D-glyceroyl phosphate. D-Glyceraldehyde 3-phosphate + Orthophosphate + NAD+ <=> 3-Phospho-D-glyceroyl phosphate + NADH + H+ (R01061, EC 1.2.1.12, 1.2.1.59). Catalysed by glyceraldehyde 3-phosphate dehydrogenase (phosphorylating): gap (D2962_12125); glyceraldehyde-3-phosphate dehydrogenase (NAD(P)+) (phosphorylating): gap (D2962_12285).
  D-Glyceraldehyde 3-phosphate <=> 3-Phospho-D-glyceroyl phosphate. D-Glyceraldehyde 3-phosphate + Orthophosphate + NADP+ <=> 3-Phospho-D-glyceroyl phosphate + NADPH + H+ (R01063, EC 1.2.1.59). Catalysed by glyceraldehyde-3-phosphate dehydrogenase (NAD(P)+) (phosphorylating): gap.
  D-Glyceraldehyde 3-phosphate + D-Fructose 6-phosphate <=> D-Erythrose 4-phosphate + D-Xylulose 5-phosphate. D-Fructose 6-phosphate + D-Glyceraldehyde 3-phosphate <=> D-Erythrose 4-phosphate + D-Xylulose 5-phosphate (R01067, EC 2.2.1.1). Catalysed by transketolase: D2962_05125, D2962_05130, D2962_11760, D2962_11765, D2962_14900.
  D-Glyceraldehyde 3-phosphate + Sedoheptulose 7-phosphate <=> D-Xylulose 5-phosphate + D-Ribose 5-phosphate. Sedoheptulose 7-phosphate + D-Glyceraldehyde 3-phosphate <=> D-Ribose 5-phosphate + D-Xylulose 5-phosphate (R01641, EC 2.2.1.1). Catalysed by transketolase: D2962_05125, D2962_05130, D2962_11760, D2962_11765, D2962_14900.
  D-Ribose 5-phosphate <=> 5-Phospho-alpha-D-ribose 1-diphosphate. ATP + D-Ribose 5-phosphate <=> AMP + 5-Phospho-alpha-D-ribose 1-diphosphate (R01049, EC 2.7.6.1). Catalysed by ribose-phosphate pyrophosphokinase: prs (D2962_00530).
  D-Ribose 5-phosphate <=> D-Ribulose 5-phosphate (R01056, EC 5.3.1.6). Catalysed by ribose 5-phosphate isomerase B: rpiB (D2962_05110), rpiB (D2962_15530).
  D-Glyceraldehyde 3-phosphate + Sedoheptulose 7-phosphate <=> D-Erythrose 4-phosphate + D-Fructose 6-phosphate. Sedoheptulose 7-phosphate + D-Glyceraldehyde 3-phosphate <=> D-Erythrose 4-phosphate + D-Fructose 6-phosphate (R08575, EC 2.2.1.2). Catalysed by transaldolase: fsa (D2962_10075), D2962_14905.
  D-Fructose 6-phosphate <=> D-Fructose 1,6-bisphosphate. D-Fructose 1,6-bisphosphate + H2O <=> D-Fructose 6-phosphate + Orthophosphate (R00762, EC 3.1.3.11). Catalysed by fructose 1,6-bisphosphate aldolase/phosphatase: D2962_13700.
  D-Fructose 6-phosphate <=> D-Fructose 1,6-bisphosphate. Diphosphate + D-Fructose 6-phosphate <=> Orthophosphate + D-Fructose 1,6-bisphosphate (R00764, EC 2.7.1.90). Catalysed by ATP-dependent phosphofructokinase / diphosphate-dependent phosphofructokinase: D2962_03905, D2962_16740.
  L-2-Aminoadipate <=> 2-Oxoadipate. L-2-Aminoadipate + 2-Oxoglutarate <=> 2-Oxoadipate + L-Glutamate (R01939, EC 2.6.1.39). Catalysed by 2-aminoadipate transaminase: D2962_08015.
  2-Oxoadipate <=> Glutaryl-CoA. 2-Oxoadipate + CoA + NAD+ <=> Glutaryl-CoA + CO2 + NADH + H+ (R01933, EC 1.2.1.-). Catalysed by dihydrolipoyl dehydrogenase: lpdA.
  Indole <=> L-Tryptophan. L-Serine + Indole <=> L-Tryptophan + H2O (R00674, EC 4.2.1.20). Catalysed by tryptophan synthase alpha chain: D2962_16825; tryptophan synthase beta chain: trpB; tryptophan synthase beta chain: D2962_00730.
  S-Adenosyl-L-methionine <=> S-Adenosylmethioninamine. S-Adenosyl-L-methionine + H+ <=> S-Adenosylmethioninamine + CO2 (R00178, EC 4.1.1.50). Catalysed by S-adenosylmethionine decarboxylase: D2962_08440.
  meso-2,6-Diaminoheptanedioate <=> L-2-Amino-6-oxoheptanedioate. meso-2,6-Diaminoheptanedioate + NADP+ + H2O <=> L-2-Amino-6-oxoheptanedioate + Ammonia + NADPH + H+ (R02755, EC 1.4.1.16). Catalysed by diaminopimelate dehydrogenase: D2962_03545, D2962_15745.
  L-Arginine <=> Urea + L-Ornithine. L-Arginine + H2O <=> L-Ornithine + Urea (R00551, EC 3.5.3.1). Catalysed by arginase: rocF (D2962_15655).
  L-Arginine <=> Agmatine. L-Arginine <=> Agmatine + CO2 (R00566, EC 4.1.1.19). Catalysed by arginine decarboxylase: D2962_00110, D2962_16625; arginine decarboxylase: D2962_12055.
  Agmatine <=> Putrescine. Agmatine + H2O <=> Putrescine + Urea (R01157, EC 3.5.3.11). Catalysed by agmatinase: speB (D2962_08485).
  Prephenate <=> 3-(4-Hydroxyphenyl)pyruvate. Prephenate + NAD+ <=> 3-(4-Hydroxyphenyl)pyruvate + CO2 + NADH + H+ (R01728, EC 1.3.1.12). Catalysed by prephenate dehydrogenase: D2962_12175.
  Isocitrate <=> Oxalosuccinate. Isocitrate + NADP+ <=> Oxalosuccinate + NADPH + H+ (R01899, EC 1.1.1.42). Catalysed by isocitrate dehydrogenase: icd (D2962_17050).
  Oxalosuccinate <=> 2-Oxoglutarate. Oxalosuccinate <=> 2-Oxoglutarate + CO2 (R00268, EC 1.1.1.42). Catalysed by isocitrate dehydrogenase: icd.
  (S)-Malate <=> Fumarate. (S)-Malate <=> Fumarate + H2O (R01082, EC 4.2.1.2). Catalysed by fumarate hydratase subunit alpha: D2962_13995.
  D-Glucose 1-phosphate <=> alpha-D-Glucose 6-phosphate (R00959, EC 5.4.2.2). Catalysed by phosphomannomutase / phosphoglucomutase: D2962_05145, D2962_05265.
  alpha-D-Glucose 6-phosphate <=> beta-D-Glucose 6-phosphate (R02739, EC 5.3.1.9). Catalysed by glucose-6-phosphate isomerase, archaeal: D2962_03500; glucose/mannose-6-phosphate isomerase: D2962_12680.
  alpha-D-Glucose 6-phosphate <=> beta-D-Fructose 6-phosphate (R02740, EC 5.3.1.9). Catalysed by glucose-6-phosphate isomerase, archaeal: D2962_03500; glucose/mannose-6-phosphate isomerase: D2962_12680.
  alpha-D-Glucose 6-phosphate <=> D-Fructose 6-phosphate (R13199, EC 5.3.1.9). Catalysed by glucose-6-phosphate isomerase, archaeal: D2962_03500; glucose/mannose-6-phosphate isomerase: D2962_12680.
  D-Glucose 1-phosphate <=> D-Glucose 6-phosphate (R08639, EC 5.4.2.2). Catalysed by phosphomannomutase / phosphoglucomutase: D2962_05145, D2962_05265.
  D-Glucose 6-phosphate <=> D-Glucose. ATP + D-Glucose <=> ADP + D-Glucose 6-phosphate (R00299, EC 2.7.1.2). Catalysed by glucokinase: D2962_03080, D2962_11795, D2962_12690.
  D-Glucose 6-phosphate <=> D-Fructose 6-phosphate (R00771, EC 5.3.1.9). Catalysed by glucose-6-phosphate isomerase, archaeal: D2962_03500; glucose/mannose-6-phosphate isomerase: D2962_12680.
  myo-Inositol <=> 2,4,6/3,5-Pentahydroxycyclohexanone. myo-Inositol + NAD+ <=> 2,4,6/3,5-Pentahydroxycyclohexanone + NADH + H+ (R01183, EC 1.1.1.18). Catalysed by myo-inositol 2-dehydrogenase / D-chiro-inositol 1-dehydrogenase: iolG (D2962_05245).
  alpha,alpha-Trehalose <=> D-Glucose. alpha,alpha-Trehalose + Orthophosphate <=> D-Glucose + beta-D-Glucose 1-phosphate (R02727, EC 2.4.1.64). Catalysed by alpha,alpha-trehalose phosphorylase: D2962_03965.
  L-Homoserine <=> O-Succinyl-L-homoserine. Succinyl-CoA + L-Homoserine <=> CoA + O-Succinyl-L-homoserine (R01777, EC 2.3.1.46). Catalysed by homoserine O-acetyltransferase/O-succinyltransferase: D2962_14510.
  Succinate <=> Fumarate. Fumarate + Coenzyme M + Coenzyme B <=> Succinate + Coenzyme M 7-mercaptoheptanoylthreonine-phosphate heterodisulfide (R10660, EC 1.3.4.1). Catalysed by fumarate reductase (CoM/CoB) subunit A: D2962_02060, D2962_02695.
  L-Threonine <=> Glycine. L-Threonine <=> Glycine + Acetaldehyde (R00751, EC 4.1.2.48). Catalysed by threonine aldolase: D2962_04000.
  L-Threonine <=> 2-Oxobutanoate. L-Threonine <=> 2-Oxobutanoate + Ammonia (R00996, EC 4.3.1.19). Catalysed by threonine dehydratase: D2962_00100, D2962_00870.
  Penicillin <=> Penicilloic acid. Penicillin + H2O <=> Penicilloic acid (R06363, EC 3.5.2.6). Catalysed by beta-lactamase class A: D2962_00180.
  Aminofructose 6-phosphate <=> Iminoerythrose 4-phosphate. Aminofructose 6-phosphate + D-Ribose 5-phosphate <=> Iminoerythrose 4-phosphate + Sedoheptulose 7-phosphate (R06590, EC 2.2.1.1). Catalysed by transketolase: D2962_05125, D2962_05130, D2962_11760, D2962_11765, D2962_14900.
  AMP <=> ADP. ATP + AMP <=> 2 ADP (R00127, EC 2.7.4.3). Catalysed by adenylate kinase: D2962_01390.
  IMP <=> 1-(5'-Phosphoribosyl)-5-formamido-4-imidazolecarboxamide. IMP + H2O <=> 1-(5'-Phosphoribosyl)-5-formamido-4-imidazolecarboxamide (R01127, EC 3.5.4.10). Catalysed by phosphoribosylaminoimidazolecarboxamide formyltransferase / IMP cyclohydrolase: purH (D2962_11000).
  IMP <=> Xanthosine 5'-phosphate. IMP + NAD+ + H2O <=> Xanthosine 5'-phosphate + NADH + H+ (R01130, EC 1.1.1.205). Catalysed by IMP dehydrogenase: guaB (D2962_16120).
  Xanthosine 5'-phosphate <=> Xanthine. Xanthosine 5'-phosphate + Diphosphate <=> Xanthine + 5-Phospho-alpha-D-ribose 1-diphosphate (R02142, EC 2.4.2.8). Catalysed by hypoxanthine phosphoribosyltransferase: hpt (D2962_15850).
  Xanthosine 5'-phosphate <=> Xanthosine. Xanthosine 5'-phosphate + H2O <=> Xanthosine + Orthophosphate (R02719, EC 3.1.3.5). Catalysed by 5'/3'-nucleotidase: surE (D2962_08000).
  Xanthosine <=> Xanthine. Xanthosine + Orthophosphate <=> Xanthine + alpha-D-Ribose 1-phosphate (R02297, EC 2.4.2.1). Catalysed by purine-nucleoside phosphorylase: D2962_08690.
  L-Asparagine <=> L-Aspartate. L-Asparagine + H2O <=> L-Aspartate + Ammonia (R00485, EC 3.5.1.1). Catalysed by L-asparaginase: D2962_16590.
  L-Asparagine <=> L-Aspartate. ATP + L-Aspartate + L-Glutamine + H2O <=> AMP + Diphosphate + L-Asparagine + L-Glutamate (R00578, EC 6.3.5.4). Catalysed by asparagine synthase (glutamine-hydrolysing): D2962_12975, D2962_14490, asnB (D2962_17260).
  N-Acetylornithine <=> L-Ornithine. N-Acetylornithine + H2O <=> Acetate + L-Ornithine (R00669, EC 3.5.1.16). Catalysed by acetylornithine deacetylase: D2962_00085.
  (S)-Lactate <=> Pyruvate. (S)-Lactate + NAD+ <=> Pyruvate + NADH + H+ (R00703, EC 1.1.1.27). Catalysed by L-lactate dehydrogenase: D2962_05155.
  Ethanol <=> Acetaldehyde. Ethanol + NAD+ <=> Acetaldehyde + NADH + H+ (R00754, EC 1.1.1.1). Catalysed by alcohol dehydrogenase: D2962_17000.
  5-Phosphoribosylamine <=> 5-Phospho-alpha-D-ribose 1-diphosphate. 5-Phosphoribosylamine + Diphosphate + L-Glutamate <=> L-Glutamine + 5-Phospho-alpha-D-ribose 1-diphosphate + H2O (R01072, EC 2.4.2.14). Catalysed by amidophosphoribosyltransferase: D2962_11015.
  L-Leucine <=> 4-Methyl-2-oxopentanoate. L-Leucine + H2O + NAD+ <=> 4-Methyl-2-oxopentanoate + Ammonia + NADH + H+ (R01088, EC 1.4.1.9). Catalysed by leucine dehydrogenase: D2962_05325, D2962_12775.
  L-Leucine <=> 4-Methyl-2-oxopentanoate. L-Leucine + 2-Oxoglutarate <=> 4-Methyl-2-oxopentanoate + L-Glutamate (R01090, EC 2.6.1.42). Catalysed by branched-chain amino acid aminotransferase: ilvE.
  beta-D-Glucose <=> beta-D-Glucose 6-phosphate. ATP + beta-D-Glucose <=> ADP + beta-D-Glucose 6-phosphate (R01600, EC 2.7.1.2). Catalysed by glucokinase: D2962_03080, D2962_11795, D2962_12690.
  Apo-[acyl-carrier protein] <=> Acyl-carrier protein. CoA + Apo-[acyl-carrier protein] <=> Adenosine 3',5'-bisphosphate + Acyl-carrier protein (R01625, EC 2.7.8.7). Catalysed by holo-[acyl-carrier protein] synthase: acpS (D2962_13550).
  alpha-D-Glucose <=> alpha-D-Glucose 6-phosphate. ATP + alpha-D-Glucose <=> ADP + alpha-D-Glucose 6-phosphate (R01786, EC 2.7.1.2). Catalysed by glucokinase: D2962_03080, D2962_11795, D2962_12690.
  (S)-3-Hydroxybutanoyl-CoA <=> Crotonoyl-CoA. (S)-3-Hydroxybutanoyl-CoA <=> Crotonoyl-CoA + H2O (R03026, EC 4.2.1.150). Catalysed by short-chain-enoyl-CoA hydratase: D2962_02285, D2962_02660.
  5-Phosphoribosylamine <=> 5'-Phosphoribosylglycinamide. ATP + 5-Phosphoribosylamine + Glycine <=> ADP + Orthophosphate + 5'-Phosphoribosylglycinamide (R04144, EC 6.3.4.13). Catalysed by phosphoribosylamine---glycine ligase: purD (D2962_10995).
  5'-Phosphoribosylglycinamide <=> 5'-Phosphoribosyl-N-formylglycinamide. 10-Formyltetrahydrofolate + 5'-Phosphoribosylglycinamide <=> Tetrahydrofolate + 5'-Phosphoribosyl-N-formylglycinamide (R04325, EC 2.1.2.2). Catalysed by phosphoribosylglycinamide formyltransferase 1: D2962_11005.
  5'-Phosphoribosyl-N-formylglycinamide <=> 2-(Formamido)-N1-(5'-phosphoribosyl)acetamidine. ATP + 5'-Phosphoribosyl-N-formylglycinamide + L-Glutamine + H2O <=> ADP + Orthophosphate + 2-(Formamido)-N1-(5'-phosphoribosyl)acetamidine + L-Glutamate (R04463, EC 6.3.5.3). Catalysed by phosphoribosylformylglycinamidine synthase subunit PurS: purS (D2962_11030); phosphoribosylformylglycinamidine synthase subunit PurQ / glutaminase: purQ; phosphoribosylformylglycinamidine synthase subunit PurL: purL (D2962_11020).
  2-(Formamido)-N1-(5'-phosphoribosyl)acetamidine <=> Aminoimidazole ribotide. ATP + 2-(Formamido)-N1-(5'-phosphoribosyl)acetamidine <=> ADP + Orthophosphate + Aminoimidazole ribotide (R04208, EC 6.3.3.1). Catalysed by phosphoribosylformylglycinamidine cyclo-ligase: D2962_11010.
  Aminoimidazole ribotide <=> 5-Carboxyamino-1-(5-phospho-D-ribosyl)imidazole. ATP + Aminoimidazole ribotide + HCO3- <=> ADP + Orthophosphate + 5-Carboxyamino-1-(5-phospho-D-ribosyl)imidazole (R07404, EC 6.3.4.18). Catalysed by 5-(carboxyamino)imidazole ribonucleotide synthase: purK (D2962_14335).
  5-Carboxyamino-1-(5-phospho-D-ribosyl)imidazole <=> 1-(5-Phospho-D-ribosyl)-5-amino-4-imidazolecarboxylate (R07405, EC 5.4.99.18). Catalysed by 5-(carboxyamino)imidazole ribonucleotide mutase: purE (D2962_14340).
  1-(5-Phospho-D-ribosyl)-5-amino-4-imidazolecarboxylate <=> 1-(5'-Phosphoribosyl)-5-amino-4-(N-succinocarboxamide)-imidazole. ATP + 1-(5-Phospho-D-ribosyl)-5-amino-4-imidazolecarboxylate + L-Aspartate <=> ADP + Orthophosphate + 1-(5'-Phosphoribosyl)-5-amino-4-(N-succinocarboxamide)-imidazole (R04591, EC 6.3.2.6). Catalysed by phosphoribosylaminoimidazole-succinocarboxamide synthase: D2962_11035.
  1-(5'-Phosphoribosyl)-5-amino-4-(N-succinocarboxamide)-imidazole <=> 1-(5'-Phosphoribosyl)-5-amino-4-imidazolecarboxamide. 1-(5'-Phosphoribosyl)-5-amino-4-(N-succinocarboxamide)-imidazole <=> Fumarate + 1-(5'-Phosphoribosyl)-5-amino-4-imidazolecarboxamide (R04559, EC 4.3.2.2). Catalysed by adenylosuccinate lyase: D2962_07975.
  1-(5'-Phosphoribosyl)-5-amino-4-imidazolecarboxamide <=> 1-(5'-Phosphoribosyl)-5-formamido-4-imidazolecarboxamide. 10-Formyltetrahydrofolate + 1-(5'-Phosphoribosyl)-5-amino-4-imidazolecarboxamide <=> Tetrahydrofolate + 1-(5'-Phosphoribosyl)-5-formamido-4-imidazolecarboxamide (R04560, EC 2.1.2.3). Catalysed by phosphoribosylaminoimidazolecarboxamide formyltransferase / IMP cyclohydrolase: purH.
  UDP-glucose <=> D-Glucose 1-phosphate. UTP + D-Glucose 1-phosphate <=> Diphosphate + UDP-glucose (R00289, EC 2.7.7.9). Catalysed by UTP--glucose-1-phosphate uridylyltransferase: galU (D2962_12860).
  D-Fructose <=> D-Fructose 6-phosphate. ATP + D-Fructose <=> ADP + D-Fructose 6-phosphate (R00760, EC 2.7.1.4). Catalysed by fructokinase: D2962_01840.
  (S)-3-Methyl-2-oxopentanoic acid + Enzyme N6-(lipoyl)lysine <=> [Dihydrolipoyllysine-residue (2-methylpropanoyl)transferase] S-(2-methylbutanoyl)dihydrolipoyllysine + CO2 (R04225, EC 1.2.4.4). Catalysed by 2-oxoisovalerate dehydrogenase E1 component: D2962_09845.
  Enzyme N6-(dihydrolipoyl)lysine + NAD+ <=> Enzyme N6-(lipoyl)lysine + NADH + H+ (R07618, EC 1.8.1.4). Catalysed by dihydrolipoyl dehydrogenase: lpdA.

## Other genes on the map
  D2962_06405: pyruvate, phosphate dikinase [K01006; EC 2.7.9.1]
  plsX (D2962_07125): phosphate acyltransferase PlsX [K03621; EC 2.3.1.274]

Name of this pathway: Biosynthesis of secondary metabolites - Biomaibacter acetigenes
KEGG pathway bacg01110

## Modules complete in this genome
  Lysine biosynthesis, DAP aminotransferase pathway, aspartate => lysine (M00527)
  Valine/isoleucine biosynthesis, pyruvate => valine / 2-oxobutanoate => isoleucine (M00019)
  Cysteine biosynthesis, serine => cysteine (M00021)
  Shikimate pathway, phosphoenolpyruvate + erythrose-4P => chorismate (M00022)
  Tryptophan biosynthesis, chorismate => tryptophan (M00023)
  C10-C20 isoprenoid biosynthesis, bacteria (M00364)
  Histidine biosynthesis, PRPP => histidine (M00026)
  Threonine biosynthesis, aspartate => homoserine => threonine (M00018)
  Leucine biosynthesis, 2-oxoisovalerate => 2-oxoisocaproate (M00432)
  dTDP-L-Rha biosynthesis, Glc-1P => dTDP-L-Rha (M00793)

## Related pathways
  Glycolysis / Gluconeogenesis; Citrate cycle (TCA cycle); Pentose phosphate pathway; Ascorbate and aldarate metabolism; Ubiquinone and other terpenoid-quinone biosynthesis; Arginine biosynthesis; Purine metabolism; Alanine, aspartate and glutamate metabolism; Glycine, serine and threonine metabolism; Monobactam biosynthesis; Cysteine and methionine metabolism; Valine, leucine and isoleucine degradation; Valine, leucine and isoleucine biosynthesis; Lysine biosynthesis; Carbapenem biosynthesis; Histidine metabolism; Tryptophan metabolism; Phenylalanine, tyrosine and tryptophan biosynthesis; Novobiocin biosynthesis; Cyanoamino acid metabolism; Starch and sucrose metabolism; Streptomycin biosynthesis; Polyketide sugar unit biosynthesis; Acarbose and validamycin biosynthesis; Glycerophospholipid metabolism; alpha-Linolenic acid metabolism; Glyoxylate and dicarboxylate metabolism; Butanoate metabolism; Riboflavin metabolism; Pantothenate and CoA biosynthesis; Porphyrin metabolism; Terpenoid backbone biosynthesis; Biosynthesis of various other secondary metabolites; Biosynthesis of various antibiotics; Biosynthesis of various plant secondary metabolites
